Pathway: Sulfur relay system - Rippkaea orientalis PCC 8802
KEGG pathway cyh04122
Organism: Rippkaea orientalis PCC 8802 (Prokaryotes > Bacteria > Cyanobacteriota > Rippkaea)
The steps and any description are KEGG's general ones. This genome's genes are matched to them by orthology.
Class: Genetic Information Processing > Folding, sorting and degradation

Interactions and regulation (reference wiring, genes placed by orthology)
* Key: -> activation, -| inhibition, => induced expression, =| repressed expression, --- binding, -+- dissociation, ..> indirect effect, -/- lost interaction, ... state change.
* Cyan8802_1092 [iscS]/Cyan8802_1811 [iscS]/Cyan8802_4080 [iscS] -> Cyan8802_1872 [TST]/Cyan8802_4339 [TST]
* Cyan8802_4226 [moaD]/Cyan8802_4065 [moaD] --- Cyan8802_1822 [moeB]/Cyan8802_3191 [moeZR]
* Cyan8802_4226 [moaD]/Cyan8802_4065 [moaD] -> Cyan8802_0799 [MOCS2B]
* Cyan8802_1092 [iscS]/Cyan8802_1811 [iscS]/Cyan8802_4080 [iscS] -> Cyan8802_1822 [moeB]/Cyan8802_3191 [moeZR]

Genes
* Cyan8802_1092: Cysteine desulfurase [K04487; EC 2.8.1.7]
* Cyan8802_1811: cysteine desulfurase NifS [K04487; EC 2.8.1.7]
* Cyan8802_4080: aminotransferase class V [K04487; EC 2.8.1.7]
* Cyan8802_1872: Rhodanese domain protein [K01011; EC 2.8.1.1, 2.8.1.2]
* Cyan8802_4339: Rhodanese domain protein [K01011; EC 2.8.1.1, 2.8.1.2]
* Cyan8802_2572: tRNA (5-methylaminomethyl-2-thiouridylate)-methyltransferase [K00566; EC 2.8.1.13]
* Cyan8802_0799: molybdopterin biosynthesis MoaE protein [K03635; EC 2.8.1.12]
* Cyan8802_1797: molybdenum cofactor biosynthesis protein A [K03639; EC 4.1.99.22]
* Cyan8802_4226: MoaD family protein [K03636]
* Cyan8802_4065: thiamineS protein [K03636]
* Cyan8802_1822: UBA/THIF-type NAD/FAD binding protein [K21029; EC 2.7.7.80]
* Cyan8802_3191: UBA/THIF-type NAD/FAD binding protein [K21147; EC 2.7.7.80, 2.7.7.-, 2.8.1.11, 2.8.1.-]
* Cyan8802_2634: molybdenum cofactor biosynthesis protein C [K03637; EC 4.6.1.17]
* Cyan8802_1239: molybdenum cofactor synthesis domain protein [K03638; EC 2.7.7.75]
* Cyan8802_2683: thiamine biosynthesis protein ThiS [K03154]
